Butanoate metabolism in Escherichia coli M605
Subsystem of AGORA2 Escherichia coli M605, a genome-scale metabolic model of Escherichia coli M605, version 2.01. It holds 10 reactions and 10 genes.

- 2-Oxoglutarate + H+ + NADH <=> 2-hydroxyglutarate + NAD+ in the cytosol. 2-hydroxyglutarate dehydrogenase (EC 1.1.99.2), encoded by WP_001385465.1.
- (S)-3-hydroxybutanoyl-CoA(4-) <=> (R)-3-hydroxybutanoyl-CoA(4-) in the cytosol. (S)-3-Hydroxybutanoyl-coa[c] 3-epimerase (EC 5.1.2.3), encoded by ECIG_RS04450 or ECIG_RS04450.
- Acetoacetyl-CoA + Acetate <=> Acetoacetate + Acetyl-CoA in the cytosol. Acetyl-CoA:acetoacetyl-CoA transferase, reversible (EC 2.8.3.8), encoded by (ECIG_RS16090 or ECIG_RS12975) and (ECIG_RS12980 or ECIG_RS16090).
- (R)-3-hydroxybutyrate + NAD+ <=> Acetoacetate + H+ + NADH in the cytosol. (R)-3-Hydroxybutanoate:NAD+ oxidoreductase (EC 1.1.1.30), encoded by ECIG_RS10275.
- Acetate + Butanoyl-CoA <=> Acetyl-CoA + Butyrate in the cytosol. Acetyl-CoA:butyrate-CoA transferase, reversible (EC 2.8.3.8), encoded by (ECIG_RS12975 or ECIG_RS16090) and (ECIG_RS16090 or ECIG_RS12980).
- FAD + glutaryl-CoA(5-) + H+ => crotonoyl-CoA(4-) + CO2 + FADH2 in the cytosol. glutaryl-CoA dehydrogenase (EC 1.3.8.6), no gene assigned.
- crotonoyl-CoA(4-) + H+ + NADH <=> Butanoyl-CoA + NAD+ in the cytosol. acyl-CoA dehydrogenase (butanoyl-CoA) (EC 1.3.8.1), encoded by ECIG_RS23990.
- D-Malate + NAD+ => CO2 + NADH + Pyruvate in the cytosol. malate decarboxylating oxidoreductase (decarboxylating) (EC 1.1.1.83), encoded by ECIG_RS15585 and ECIG_RS15585.
- H2O + NAD+ + Succinic semialdehyde <=> 2 H+ + NADH + Succinate in the cytosol. succinate-semialdehyde dehydrogenase (NAD), reversible (EC 1.2.1.16, 1.2.1.24), encoded by ECIG_RS16735.
- H2O + NADP+ + Succinic semialdehyde <=> 2 H+ + NADPH + Succinate in the cytosol. succinate-semialdehyde dehydrogenase (NADP), reversible (EC 1.2.1.16), encoded by ECIG_RS10660.

Genes: WP_001385465.1, ECIG_RS04450, ECIG_RS16090, ECIG_RS12975, ECIG_RS12980, ECIG_RS23990, ECIG_RS10275, ECIG_RS15585, ECIG_RS16735, ECIG_RS10660